One subsystem of Shigella dysenteriae Sd197_GCF_000012005.1.seed (wupeng1998/PEAR), a genome-scale metabolic model of Shigella dysenteriae Sd197: 6 reactions and 7 genes.
The model file names no subsystems; reactions are grouped by the subsystem or pathway that their identifiers have in BiGG, VMH, KEGG or MetaCyc, so a group may be only a fragment of its pathway.

1. dTTP:alpha-D-glucose-1-phosphate thymidylyltransferase, EC 2.7.7.24
   Glucose-1-phosphate + TTP => PPi + dTDPglucose  (cytosol)
   Genes: WP_000857520.1 or WP_000676045.1

2. dTDPglucose 4,6-hydro-lyase, EC 4.2.1.46
   dTDPglucose => H2O + dTDP-4-oxo-6-deoxy-D-glucose  (cytosol)
   Genes: WP_000699445.1

3. dTDP-4-dehydro-6-deoxy-D-glucose 3,5-epimerase, EC 5.1.3.13
   dTDP-4-oxo-6-deoxy-D-glucose <=> dTDP-4-oxo-L-rhamnose  (cytosol)
   Genes: WP_001100803.1

4. dTDP-6-deoxy-L-mannose:NADP+ 4-oxidoreductase, EC 1.1.1.133
   NADP + dTDP-rhamnose <=> NADPH + H+ + dTDP-4-oxo-L-rhamnose  (cytosol)
   Genes: WP_001023636.1

5. 1D-myo-Inositol 3-phosphate phosphohydrolase, EC 3.1.3.25
   H2O + Inositol 3-phosphate => Phosphate + L-Inositol  (cytosol)
   Genes: WP_000553453.1

6. ATP:D-glucose 6-phosphotransferase, EC 2.7.1.1, 2.7.1.2
   ATP + D-Glucose => ADP + H+ + D-glucose-6-phosphate  (cytosol)
   Genes: WP_000170345.1

Subsystem: Streptomycin biosynthesis